One subsystem of 702439.159 (emmamglass/Bacterial_Pathogens_GENRE_Database), a genome-scale metabolic model of Prevotella nigrescens F0103: 62 reactions and 67 genes.
The model file names no subsystems; reactions are grouped by the subsystem or pathway that their identifiers have in BiGG, VMH, KEGG or MetaCyc, so a group may be only a fragment of its pathway.
Identifiers like oho:Oweho_0559 are KEGG genes, often of other species, which seem to stand in for this genome's matching genes.

reaction | equation | compartment | EC | gene rule | PMID
Deoxycytidine Triphosphate:Dna Deoxynucleotidyltransferase (Dna-Directed) | PPi -> dCTP | cytosol | 2.7.7.7 | oho:Oweho_0559 or pit:PIN17_0439 or pit:PIN17_A1151 or cts:Ctha_0031 or for:FORMB_25910 or pit:PIN17_A1937 or pit:PIN17_0440 or gen:GM3709_1375 or pit:PIN17_0136 or anx:ACH33_07455 or pit:PIN17_A1206 or hya:HY04AAS1_0542 or pit:PIN17_A0530 or pit:PIN17_A2003 | -
dCTP:cytidine 5'-phosphotransferase | dCTP + Cytidine <-> CMP + H+ + dCDP | cytosol | 2.7.1.48 | pit:PIN17_A1417 or pit:PIN17_A0639 | -
2'-Deoxycytidine diphosphate:oxidized-thioredoxin 2'-oxidoreductase | CDP + trdrd <-> dCDP + H2O + trdox | cytosol | 1.17.4.1 | pdn:HMPREF9137_0548 or pfus:ADJ77_10570 | -
dCTP:uridine 5'-phosphotransferase | Uridine + dCTP <-> H+ + UMP + dCDP | cytosol | 2.7.1.48 | pit:PIN17_A1417 or pit:PIN17_A0639 | -
Ump Kinase | ATP + H+ + UMP <-> ADP + UDP | cytosol | 2.7.4.14, 2.7.4.22, 2.7.4.4 | pit:PIN17_A1946 or pit:PIN17_0228 or anr:Ana3638_08375 | -
Rxnqt-4150 | H2O + UMP -> Phosphate + Uridine | cytosol | 3.1.3.5 | afs:AFR_42125 or gav:C5O27_18825 or pit:PIN17_A1035 or pit:PIN17_A0110 or dun:FDZ78_08885 or ble:BleG1_3371 | -
Cytidine Deaminase | H2O + H+ + Cytidine <-> NH3 + Uridine | cytosol | 3.5.4.5 | dau:Daud_2046 or pit:PIN17_A0347 | -
Uridine:Phosphate Alpha-D-Ribosyltransferase | Phosphate + Uridine <-> Uracil + Ribose 1-phosphate | cytosol | 2.4.2.2, 2.4.2.3 | pit:PIN17_A1470 | -
UMP diphosphorylase | PRPP + Uracil -> UMP + PPi + H+ | cytosol | 2.4.2.9 | pit:PIN17_A0307 | -
ITP:uridine 5'-phosphotransferase | ITP + Uridine <-> IDP + H+ + UMP | cytosol | 2.7.1.48 | pit:PIN17_A1417 or pit:PIN17_A0639 | -
ITP:cytidine 5'-phosphotransferase | ITP + Cytidine <-> CMP + H+ + IDP | cytosol | 2.7.1.48 | pit:PIN17_A1417 or pit:PIN17_A0639 | -
dUTP:uridine 5'-phosphotransferase | Uridine + dUTP <-> H+ + UMP + dUDP | cytosol | 2.7.1.48 | pit:PIN17_A1417 or pit:PIN17_A0639 | -
dGTP:uridine 5'-phosphotransferase | dGTP + Uridine <-> H+ + UMP + dGDP | cytosol | 2.7.1.48 | pit:PIN17_A1417 or pit:PIN17_A0639 | -
GTP:uridine 5'-phosphotransferase | GTP + Uridine <-> GDP + H+ + UMP | cytosol | 2.7.1.48 | pit:PIN17_A1417 or pit:PIN17_A0639 | -
UTP:uridine 5'-phosphotransferase | UTP + Uridine <-> UDP + H+ + UMP | cytosol | 2.7.1.48 | pit:PIN17_A1417 or pit:PIN17_A0639 | -
dTTP:uridine 5'-phosphotransferase | Uridine + TTP <-> H+ + UMP + dTDP | cytosol | 2.7.1.48 | pit:PIN17_A1417 or pit:PIN17_A0639 | -
ATP:uridine 5'-phosphotransferase | ATP + Uridine <-> ADP + H+ + UMP | cytosol | 2.7.1.48 | pit:PIN17_A1417 or pit:PIN17_A0639 | -
dATP:uridine 5'-phosphotransferase | dATP + Uridine <-> H+ + UMP + dADP | cytosol | 2.7.1.48 | pit:PIN17_A1417 or pit:PIN17_A0639 | -
dATP:cytidine 5'-phosphotransferase | dATP + Cytidine <-> CMP + H+ + dADP | cytosol | 2.7.1.48 | pit:PIN17_A1417 or pit:PIN17_A0639 | -
dTTP:cytidine 5'-phosphotransferase | TTP + Cytidine <-> dTDP + CMP + H+ | cytosol | 2.7.1.48 | pit:PIN17_A1417 or pit:PIN17_A0639 | -
dGTP:cytidine 5'-phosphotransferase | dGTP + Cytidine <-> CMP + H+ + dGDP | cytosol | 2.7.1.48 | pit:PIN17_A1417 or pit:PIN17_A0639 | -
2'-Deoxyuridine 5'-diphosphate:oxidized-thioredoxin | trdrd + UDP <-> dUDP + trdox + H2O | cytosol | 1.17.4.1 | pdn:HMPREF9137_0548 or pfus:ADJ77_10570 | -
dUTP:cytidine 5'-phosphotransferase | dUTP + Cytidine <-> CMP + H+ + dUDP | cytosol | 2.7.1.48 | pit:PIN17_A1417 or pit:PIN17_A0639 | -
Thioredoxin Reductase (Nadph) | NADPH + H+ + trdox <-> NADP + trdrd | cytosol | 1.6.4.5, 1.8.1.9 | tfa:BW733_11380 or taci:TDSAC_0959 or mkr:MKOR_10210 or bge:BC1002_4916 or pit:PIN17_0291 | -
deoxyuridine:orthophosphate 2-deoxy-D-ribosyltransferase | Phosphate + Deoxyuridine <-> deoxyribose-1-phosphate + Uracil | cytosol | 2.4.2.1, 2.4.2.23, 2.4.2.3 | pit:PIN17_A1470 or pit:PIN17_A1802 | -
Cytidylate Kinase | ATP + H+ + dCMP <-> ADP + dCDP | cytosol | 2.7.4.14, 2.7.4.25 | pit:PIN17_0228 or anr:Ana3638_08375 | -
Deoxythymidine Triphosphate:Dna Deoxynucleotidyltransferase (Dna-Directed) | PPi -> TTP | cytosol | 2.7.7.7 | oho:Oweho_0559 or pit:PIN17_0439 or pit:PIN17_A1151 or cts:Ctha_0031 or for:FORMB_25910 or pit:PIN17_A1937 or pit:PIN17_0440 or gen:GM3709_1375 or pit:PIN17_0136 or anx:ACH33_07455 or pit:PIN17_A1206 or hya:HY04AAS1_0542 or pit:PIN17_A0530 or pit:PIN17_A2003 | -
2',3'-Cyclic UMP 3'-nucleotidohydrolase | 2',3'-Cyclic UMP + H2O <-> 3'-UMP + H+ | cytosol | 3.1.4.16 | pit:PIN17_A1181 | -
3'-nucleotidase (3'-UMP) | H2O + 3'-UMP -> Uridine + Phosphate | cytosol | 3.1.3.6 | pit:PIN17_A1181 | -
2',3'-Cyclic CMP 3'-nucleotidohydrolase | 2',3'-Cyclic CMP + H2O <-> 3'-CMP + H+ | cytosol | 3.1.4.16 | pit:PIN17_A1181 | -
3'-nucleotidase (3'-cMP) | H2O + 3'-CMP -> Cytidine + Phosphate | cytosol | 3.1.3.6 | pit:PIN17_A1181 | -
UTP:cytidine 5'-phosphotransferase | UTP + Cytidine <-> UDP + CMP + H+ | cytosol | 2.7.1.48 | pit:PIN17_A1417 or pit:PIN17_A0639 | -
ATP:cytidine 5'-phosphotransferase | ATP + Cytidine <-> ADP + CMP + H+ | cytosol | 2.7.1.-, 2.7.1.213, 2.7.1.48 | pit:PIN17_A1417 or pit:PIN17_A0639 | -
GTP:cytidine 5'-phosphotransferase | GTP + Cytidine <-> GDP + CMP + H+ | cytosol | 2.7.1.-, 2.7.1.48 | pit:PIN17_A1417 or pit:PIN17_A0639 | -
5-Methylcytosine aminohydrolase | 5-Methylcytosine + H2O + H+ <-> Thymine + NH3 | cytosol | 3.5.4.1 | nma:NMA1129 | -
Cytosine aminohydrolase | Cytosine + H2O + H+ -> Uracil + NH3 | cytosol | 3.5.4.1 | nma:NMA1129 | -
UTP:RNA uridylyltransferase | PPi -> UTP | cytosol | 2.7.7.48, 2.7.7.52, 2.7.7.6 | pit:PIN17_A0966 or pdn:HMPREF9137_0946 or coo:CCU_27490 or pit:PIN17_A0965 | -
CTP synthase | H2O + ATP + L-Glutamine + UTP -> ADP + Phosphate + L-Glutamate + CTP + 2 H+ | cytosol | 6.3.4.2 | pit:PIN17_A1791 or hhm:BN341_18130 | -
Utp:Ammonia Ligase (Adp-Forming) | ATP + NH3 + UTP -> ADP + Phosphate + CTP + 2 H+ | cytosol | 6.3.4.2 | pit:PIN17_A1791 or hhm:BN341_18130 | -
Ctp:Rna Cytidylyltransferase (Dna-Directed) | PPi -> CTP | cytosol | 2.7.7.48, 2.7.7.6 | pit:PIN17_A0966 or pdn:HMPREF9137_0946 or coo:CCU_27490 or pit:PIN17_A0965 | -
Polyribonucleotide:Phosphate Uridylyltransferase | Phosphate -> UDP | cytosol | 2.7.7.8 | cso:CLS_37830 or pdn:HMPREF9137_0650 | -
Polyribonucleotide:Phosphate Cytidylyltransferase | Phosphate -> CDP | cytosol | 2.7.7.8 | cso:CLS_37830 or pdn:HMPREF9137_0650 | -
Cytidylate Kinase | ATP + CMP + H+ <-> ADP + CDP | cytosol | 2.7.4.14, 2.7.4.25 | pit:PIN17_0228 or anr:Ana3638_08375 | -
CARBPSYN-RXN | H2CO3 + H2O + 2 ATP + L-Glutamine -> Carbamoylphosphate + 2 ADP + Phosphate + L-Glutamate + 2 H+ | cytosol | 6.3.5.5 | pit:PIN17_A1328 or haxi:HAALTHF_04080n or pit:PIN17_A1327 | -
ASPCARBTRANS-RXN | L-Aspartate + Carbamoylphosphate -> Phosphate + H+ + N-Carbamoyl-L-aspartate | cytosol | 2.1.3.2 | pit:PIN17_0071 or pit:PIN17_0072 | -
Dihydroorotase | N-Carbamoyl-L-aspartate + H+ <-> H2O + S-Dihydroorotate | cytosol | 3.5.2.3 | pit:PIN17_0132 | -
(S)-Dihydroorotate:Nad+ Oxidoreductase | S-Dihydroorotate + NAD <-> Orotate + NADH + H+ | cytosol | 1.3.1.14, 1.3.3.2 | pit:PIN17_A1155 or tsu:Tresu_2513 | -
OPRT | PPi + H+ + Orotidylic acid <-> PRPP + Orotate | cytosol | 2.4.2.10 | pit:PIN17_A0589 | -
Dihydroorotate Dehydrogenase (Ambiguous) | O2 + S-Dihydroorotate -> H2O2 + Orotate | cytosol | 1.3.3.1, 1.3.98.1 | ldb:Ldb1530 | -
Dutp Pyrophosphatase | dUTP + H2O -> PPi + 2 H+ + dUMP | cytosol | 3.6.1.19, 3.6.1.23 | pit:PIN17_A0553 or bun:Bun01g_36390 or pit:PIN17_A0751 | -
5,10-Methylenetetrahydrofolate:dUMP C-methyltransferase | dUMP + 5-10-Methylenetetrahydrofolate -> dTMP + Dihydrofolate | cytosol | 2.1.1.45 | pit:PIN17_A1507 | -
5'-nucleotidase (dTMP) | H2O + dTMP -> Thymidine + Phosphate | cytosol | 3.1.3.35, 3.1.3.5 | afs:AFR_42125 or gav:C5O27_18825 or pit:PIN17_A1035 or pit:PIN17_A0110 or dun:FDZ78_08885 or ble:BleG1_3371 | -
ATP:thymidine 5'-phosphotransferase | Thymidine + ATP <-> dTMP + ADP + H+ | cytosol | 2.7.1.21 | pit:PIN17_A1240 | -
Dcmp Aminohydrolase | dCMP + H2O + H+ <-> NH3 + dUMP | cytosol | 3.5.4.12 | pit:PIN17_A1313 | -
5'-Nucleotidase (Dump) | H2O + dUMP -> Phosphate + Deoxyuridine | cytosol | 3.1.3.5 | afs:AFR_42125 or gav:C5O27_18825 or pit:PIN17_A1035 or pit:PIN17_A0110 or dun:FDZ78_08885 or ble:BleG1_3371 | -
Deoxycytidine aminohydrolase | Deoxycytidine + H2O + H+ <-> Deoxyuridine + NH3 | cytosol | 3.5.4.14, 3.5.4.5 | dau:Daud_2046 or pit:PIN17_A0347 | -
ATP:deoxyuridine 5'-phosphotransferase | ATP + Deoxyuridine <-> ADP + H+ + dUMP | cytosol | 2.7.1.21 | pit:PIN17_A1240 | -
Cytidine-5'-Monophosphate Phosphohydrolase | H2O + CMP -> Phosphate + Cytidine | cytosol | 3.1.3.5, 3.1.3.91 | afs:AFR_42125 or gav:C5O27_18825 or pit:PIN17_A1035 or pit:PIN17_A0110 or dun:FDZ78_08885 or ble:BleG1_3371 | -
ODCase | Orotidylic acid + H+ -> CO2 + UMP | cytosol | 4.1.1.23 | pit:PIN17_A1653 | -
3-Hydroxypropionate:Nadp+ Oxidoreductase | Hydracrylic acid + NADP <-> 3-Oxopropanoate + NADPH + H+ | cytosol | 1.1.1.-, 1.1.1.298 | pit:PIN17_0329 | -
5'-Nucleotidase (Dcmp) | H2O + dCMP -> Phosphate + Deoxycytidine | cytosol | 3.1.3.-, 3.1.3.5 | afs:AFR_42125 or gav:C5O27_18825 or pit:PIN17_A1035 or pit:PIN17_A0110 or dun:FDZ78_08885 or ble:BleG1_3371 | -
ATP:deoxycitidine 5'-phosphotransferase | ATP + Deoxycytidine <-> ADP + H+ + dCMP | cytosol | 2.7.1.145, 2.7.1.74 | pit:PIN17_0289 or pit:PIN17_0290 | -

Genes: pit:PIN17_A1155, tsu:Tresu_2513, oho:Oweho_0559, pit:PIN17_0439, pit:PIN17_A1151, cts:Ctha_0031, for:FORMB_25910, pit:PIN17_A1937, pit:PIN17_0440, gen:GM3709_1375, pit:PIN17_0136, anx:ACH33_07455, pit:PIN17_A1206, hya:HY04AAS1_0542, pit:PIN17_A0530, pit:PIN17_A2003, pit:PIN17_A1181, dau:Daud_2046, pit:PIN17_A0347, nma:NMA1129, pit:PIN17_A0307, pit:PIN17_A0966, pdn:HMPREF9137_0946, coo:CCU_27490, pit:PIN17_A0965, pdn:HMPREF9137_0548, pfus:ADJ77_10570, pit:PIN17_A1946, pit:PIN17_0228, anr:Ana3638_08375, cso:CLS_37830, pdn:HMPREF9137_0650, pit:PIN17_A1507, pit:PIN17_A1791, hhm:BN341_18130, pit:PIN17_A1328, haxi:HAALTHF_04080n, pit:PIN17_A1327, pit:PIN17_0132, pit:PIN17_A1313, pit:PIN17_A0553, bun:Bun01g_36390, pit:PIN17_A0751, afs:AFR_42125, gav:C5O27_18825, pit:PIN17_A1035, pit:PIN17_A0110, dun:FDZ78_08885, ble:BleG1_3371, tfa:BW733_11380, taci:TDSAC_0959, mkr:MKOR_10210, bge:BC1002_4916, pit:PIN17_0291, pit:PIN17_0071, pit:PIN17_0072, pit:PIN17_0289, pit:PIN17_0290, pit:PIN17_A1470, pit:PIN17_A1802, pit:PIN17_A1653, pit:PIN17_A1240, pit:PIN17_A1417, pit:PIN17_A0639, ldb:Ldb1530, pit:PIN17_A0589, pit:PIN17_0329

Subsystem: Pyrimidine metabolism